One subsystem of AGORA2 Salmonella enterica subsp enterica serovar Enteritidis str 62 1976, a genome-scale metabolic model of Salmonella enterica subsp enterica serovar Enteritidis str 62 1976, version 2.01: 20 reactions and 22 genes.

- 5 Methyltetrahydropteroyltri L glutamate + S-Adenosyl-L-homocysteine + H+ ⇌ S-Adenosyl-L-methionine + Tetrahydropteroyltri L glutamate in the cytosol. Methyltransferase (EC 2.1.1.-), encoded by SEEE1976_RS37090.
- S-Adenosyl-L-homocysteine + H2O ⇌ Adenine + S-Ribosyl-L-homocysteine in the cytosol. S-adenosylhomocysteine nucleosidase reversible (EC 3.2.2.9), encoded by SEEE1976_RS28575 and SEEE1976_RS28575.
- S-Ribosyl-L-homocysteine → 4,5-dihydroxy-2,3-pentanedione + L-homocysteine in the cytosol. S-ribosylhomocysteine cleavage enzyme (EC 4.4.1.21), encoded by SEEE1976_RS34945.
- L-homocysteine + L-serine → L-cystathionine + H2O in the cytosol. Cystathionine Beta-Synthase (EC 4.2.1.22), encoded by 1079476.3.4540_7.peg or 1079476.3.4693_5.peg.
- L-cystathionine + H2O → L-homocysteine + Ammonium + Pyruvate in the cytosol. cystathionine b-lyase (EC 4.4.1.8), encoded by 1079476.3.2724_18.peg.
- 5-Methyltetrahydrofolate + L-homocysteine → H+ + L-methionine + 5,6,7,8-Tetrahydrofolate in the cytosol. Methionine Synthase (EC 2.1.1.13), encoded by 1079476.3.3803.peg.
- ATP + H2O + L-methionine → S-Adenosyl-L-methionine + phosphate + Diphosphate in the cytosol. Methionine Adenosyltransferase (EC 2.5.1.6), encoded by SEEE1976_RS36315.
- L-Methionine Sulfoxide + Reduced thioredoxin ⇌ H2O + L-methionine + Oxidized thioredoxin in the cytosol. L-methionine-S-oxide reductase, reversible (EC 1.8.4.13, 1.8.4.14), encoded by SEEE1976_RS40730.
- O-Acetyl-L-serine + Reduced thioredoxin + thiosulfate(2-) ⇌ Acetate + L-cysteine + H+ + Sulfite + Oxidized thioredoxin in the cytosol. cysteine synthase (Thiosulfate) (EC 2.5.1.47), encoded by SEEE1976_RS45900.
- L-cysteine + H2O → Hydrogen sulfide + Ammonium + Pyruvate in the cytosol. Cysteine Desulfhydrase (EC 4.4.1.1), encoded by SEEE1976_RS36665.
- O-Acetyl-L-serine + Hydrogen sulfide → Acetate + L-cysteine + H+ in the cytosol. cysteine synthase (EC 2.5.1.47), encoded by 1079476.3.4540_7.peg or 1079476.3.4693_5.peg.
- O-Acetyl-L-homoserine + L-cysteine → Acetate + L-cystathionine + H+ in the cytosol. O-Acetyl-L-homoserine succinate-lyase (adding cysteine) (EC 2.5.1.48), encoded by 1079476.3.795.peg.
- L-cysteine + O-Succinyl-L-homoserine ⇌ L-cystathionine + H+ + Succinate in the cytosol. O-succinylhomoserine lyase reversible (EC 4.2.99.9), encoded by SEEE1976_RS27830.
- H2O + O-Succinyl-L-homoserine ⇌ 2-Oxobutanoate + H+ + Ammonium + Succinate in the cytosol. O-succinylhomoserine lyase (elimination), reversible (EC 4.2.99.9), encoded by SEEE1976_RS27830.
- 5 Methyltetrahydropteroyltri L glutamate + L-homocysteine → L-methionine + Tetrahydropteroyltri L glutamate in the cytosol. 5 methyltetrahydropteroyltriglutamate homocysteine S methyltransferase (EC 2.1.1.14), encoded by 1079476.3.2815_18.peg.
- L-homoserine + Succinyl-CoA → CoA + O-Succinyl-L-homoserine in the cytosol. homoserine O-succinyltransferase (EC 2.3.1.46), encoded by 1079476.3.3811.peg.
- Phosphoadenosine phosphosulfate + Reduced thioredoxin → 2 H+ + adenosine 3,5-bismonophosphate(4-) + Sulfite + Oxidized thioredoxin in the cytosol. RE3009C, encoded by unknown gene and SEEE1976_RS35565.
- Acetyl-CoA + L-serine → O-Acetyl-L-serine + CoA in the cytosol. Serine acetyltransferase (EC 2.3.1.30), encoded by 1079476.3.134_1.peg.
- 2-keto-4-methylthiobutyrate + L-glutamate → 2-Oxoglutarate + L-methionine in the cytosol. 2-keto-4-methylthiobutyrate transamination (EC 2.6.1.5, 2.6.1.57), encoded by SEEE1976_RS44515.
- L-serine → Ammonium + Pyruvate in the cytosol. L-Serine Ammonia-Lyase Ec:4.3.1.17, encoded by (SEEE1976_RS32360 or SEEE1976_RS35715 or SEEE1976_RS33595 or SEEE1976_RS30475) and (SEEE1976_RS35715 or SEEE1976_RS32360 or SEEE1976_RS33595 or SEEE1976_RS30475).

Subsystem: Methionine and cysteine metabolism